Plant polysaccharide degradation in Prevotella shahii JCM 12083
Subsystem of AGORA 1.03 Prevotella shahii JCM 12083, a genome-scale metabolic model of Prevotella shahii JCM 12083. It holds 6 reactions and 7 genes.

1. Alpha-galactosidase (EC 3.2.1.22) (MANA4)
   Water + mannotriose (beta-1,4) <=> D-Galactose + Melibiose  (cytosol)
   Genes: g.242275.CDS.1757 or g.242275.CDS.422 or g.242275.CDS.132

2. a-galactosidase (stachyose) (STYSGH)
   Water + Stachyose <=> D-Galactose + Raffinose  (cytosol)
   Genes: g.242275.CDS.422 or g.242275.CDS.132 or g.242275.CDS.1757

3. Raffinose galactohydrolase (RAFGH), EC 3.2.1, 3.2.1.22
   Water + Raffinose => D-Galactose + Sucrose  (cytosol)
   Genes: g.242275.CDS.1757 or g.242275.CDS.422 or g.242275.CDS.132

4. sucrose hydrolyzing enzyme (SUCR), EC 2.4.1.10, 2.4.1.4, 2.4.1.9
   Water + Sucrose => D-Fructose + D-glucose  (cytosol)
   Genes: g.242275.CDS.1755 or g.242275.CDS.931 or g.242275.CDS.90

5. raffinose hydrolyzing enzyme (RAFH), EC 3.2.1.26
   Water + Raffinose => D-Fructose + Melibiose  (cytosol)
   Genes: g.242275.CDS.1746

6. a-galactosidase (melibiose) (GALS3), EC 3.2.1.22
   Water + Melibiose => D-Galactose + D-glucose  (cytosol)
   Genes: g.242275.CDS.1757 or g.242275.CDS.422 or g.242275.CDS.132